UDP-D-glucuronatebiosynthesis(fromless thanigreater thanmyoless than/igreater than-inositol) in an organism or community that the file does not name
Subsystem of PlantCoreMetabolism v2.0.0 (corihart/Thesis_code), a genome-scale metabolic model of an organism or community that the file does not name. It holds 3 reactions.

1. MYO-INOSITOL-OXYGENASE-RXN:Myo-inositol oxygenase, EC 1.13.99.1
   OXYGEN-MOLECULE + MYO-INOSITOL -> GLUCURONATE + H+ + H2O  (cytoplasm)

2. GLUCURONOKINASE-RXN:Glucuronokinase, EC 2.7.1.43
   0.65 ATP + 0.35 aATP + GLUCURONATE -> 0.5 ADP + 0.85 H+ + CPD-510 + 0.5 aADP  (cytoplasm)

3. 2.7.7.44-RXN:Glucuronate-1-phosphate uridylyltransferase
   0.5 UTP + CPD-510 + 0.85 H+ + 0.5 aUTP <-> 0.65 PPi + UDP-GLUCURONATE + 0.35 aPPI  (cytoplasm)